Reactions with no subsystem in Campylobacter hominis ATCC BAA-381
Subsystem of AGORA 1.03 Campylobacter hominis ATCC BAA-381, a genome-scale metabolic model of Campylobacter hominis ATCC BAA-381. It holds 12 reactions and 29 genes.

- ADP [cytosol] + 4 proton [extracellular space] + hydrogenphosphate [cytosol] → ATP [cytosol] + Water [cytosol] + 3 proton [cytosol]. ATP synthase (four protons for one ATP), encoded by 6666666.58932.peg.645 and 6666666.58932.peg.684 and 6666666.58932.peg.683 and 6666666.58932.peg.687 and 6666666.58932.peg.686 and 6666666.58932.peg.685 and 6666666.58932.peg.723 and 6666666.58932.peg.688.
- 2 proton [cytosol] + 0.5 O2 [cytosol] + Ubiquinol-8 [cytosol] → Water [cytosol] + 2 proton [extracellular space] + Ubiquinone-8 [cytosol]. cytochrome oxidase bd (ubiquinol-8: 2 protons), encoded by (6666666.58932.peg.1231 and 6666666.58932.peg.1230) or (6666666.58932.peg.622 and 6666666.58932.peg.621).
- Hydrogen [cytosol] + 2 proton [cytosol] + Ubiquinone-8 [cytosol] → 2 proton [extracellular space] + Ubiquinol-8 [cytosol]. hydrogenase (ubiquinone-8: 2 protons), encoded by (6666666.58932.peg.857) or (6666666.58932.peg.622 and 6666666.58932.peg.858).
- 2-Demethylmenaquinone 8 + Hydrogen → 2-Demethylmenaquinol 8 in the cytosol. Hydrogenase (Demethylmenaquinone-8: 2 protons) (EC 1.18.99.1), encoded by 6666666.58932.peg.857.
- proton + Nicotinamide adenine dinucleotide - reduced + Ubiquinone-8 → Nicotinamide adenine dinucleotide + Ubiquinol-8 in the cytosol. NADH dehydrogenase (ubiquinone-8 ), encoded by 6666666.58932.peg.1597.
- 4.5 proton [cytosol] + Nicotinamide adenine dinucleotide - reduced [cytosol] + Ubiquinone-8 [cytosol] → 3.5 proton [extracellular space] + Nicotinamide adenine dinucleotide [cytosol] + Ubiquinol-8 [cytosol]. NADH dehydrogenase (ubiquinone-8 & 3.5 protons) (EC 1.6.5.3), encoded by 6666666.58932.peg.193 and 6666666.58932.peg.194 and 6666666.58932.peg.192 and 6666666.58932.peg.196 and 6666666.58932.peg.187 and 6666666.58932.peg.190 and 6666666.58932.peg.184 and 6666666.58932.peg.191 and 6666666.58932.peg.195 and 6666666.58932.peg.189 and 6666666.58932.peg.185 and 6666666.58932.peg.183 and 6666666.58932.peg.186.
- 2-Demethylmenaquinone 8 + proton + Nicotinamide adenine dinucleotide - reduced → 2-Demethylmenaquinol 8 + Nicotinamide adenine dinucleotide in the cytosol. NADH dehydrogenase (demethylmenaquinone-8 & 0 protons), encoded by 6666666.58932.peg.1597.
- 6 Ferricytochrome c + 2 Water + Ammonium ⇌ 6 Ferrocytochrome C + 8 proton + Nitrite in the cytosol. Cytochrome c nitrite reductase, encoded by 6666666.58932.peg.131.
- 2 proton [cytosol] + Menaquinol 8 [cytosol] + 0.5 O2 [cytosol] → Water [cytosol] + 2 proton [extracellular space] + Menaquinone 8 [cytosol]. cytochrome oxidase bd (menaquinol-8: 2 protons), encoded by 6666666.58932.peg.622 or 6666666.58932.peg.621 or 6666666.58932.peg.1230 or 6666666.58932.peg.1231.
- Hydrogen [cytosol] + 2 proton [cytosol] + Menaquinone 8 [cytosol] → 2 proton [extracellular space] + Menaquinol 8 [cytosol]. Hydrogenase (menaquinone8: 2 protons), encoded by 6666666.58932.peg.857.
- proton + Menaquinone 8 + Nicotinamide adenine dinucleotide - reduced → Menaquinol 8 + Nicotinamide adenine dinucleotide in the cytosol. NADH dehydrogenase (menaquinone-8 & 0 protons), encoded by 6666666.58932.peg.1597.
- 0.0030965 10-Formyltetrahydrofolate + 0.0030965 2-Demethylmenaquinone 8 + 0.0030965 5-Methyltetrahydrofolate + 0.0030965 acyl carrier protein + 0.025011 Peptidoglycan polymer (n subunits) + 0.0030965 Adenosylcobalamin + 0.42793 L-alanine + 0.0030965 S-Adenosyl-L-methionine + 0.2467 L-argininium(1+) + 0.20083 L-asparagine + 0.20083 L-aspartate(1-) + 40.1102 ATP + 0.0030965 calcium(2+) + 0.0030965 Chloride + 0.010648 cardiolipin (tetraoctadecanoyl, n-C18:0) + 0.010648 cardiolipin (14-methyl-hexadecanoyl, anteiso-C17) + 0.010648 cardiolipin (15-methyl-hexadecanoyl, iso-C17) + 0.0030965 Coenzyme A + 0.0030965 Co2+ + 0.025011 core oligosaccharide lipid A + 0.084104 CTP + 0.0030965 Cu2+ + 0.076146 L-cysteine + 0.016021 dATP + 0.016021 dCTP + 0.016021 dGTP + DNA replication + 0.016021 dTTP + 0.0030965 Flavin adenine dinucleotide oxidized + 0.0030965 Fe2+ + 0.0030965 Fe3+ + 0.21909 L-glutamine + 0.21909 L-glutamate(1-) + 0.50987 Glycine + 0.0030965 Reduced glutathione + 0.13541 GTP + 35.5403 Water + 0.079264 L-histidine + 0.2418 L-isoleucine + 0.0030965 potassium + 0.37539 L-leucine + 0.28544 L-lysinium(1+) + 0.1278 L-methionine + 0.0030965 magnesium + 0.0030965 Mn2+ + 0.0030965 Menaquinone 8 + 0.0030965 Nicotinamide adenine dinucleotide + 0.0030965 Nicotinamide adenine dinucleotide phosphate + 0.010648 phosphatidylethanolamine (dioctadecanoyl, n-C18:0) + 0.010648 Phosphatidylethanolamine (14-methyl-hexadecanoyl, anteiso-C17) + 0.010648 Phosphatidylethanolamine (15-methyl-hexadecanoyl, iso-C17) + 0.010648 Phosphatidylglycerol (dioctadecanoyl, n-C18:0) + 0.010648 Phosphatidylglycerol (14-methyl-hexadecanoyl, anteiso-C17) + 0.010648 Phosphatidylglycerol (15-methyl-hexadecanoyl, iso-C17) + 0.15452 L-phenylalanine + 0.0030965 Protoheme + 0.18435 L-proline + Protein biosynthesis + 0.0030965 Putrescine + 0.0030965 Pyridoxal 5-phosphate + 0.0030965 Ubiquinone-8 + 0.0030965 Riboflavin + RNA transcription + 0.17946 L-serine + 0.0030965 Siroheme + 0.0030965 sulfate + 0.0030965 Spermidine + 0.0030965 5,6,7,8-Tetrahydrofolate + 0.0030965 Thiamine diphosphate + 0.21107 L-threonine + 0.047202 L-tryptophan + 0.12068 L-tyrosine + 0.025011 Undecaprenyl diphosphate + 0.090832 UTP + 0.35223 L-valine + 0.0030965 Zinc → 0.025011 Peptidoglycan polymer (n-1 subunits) + 40 ADP + 0.0030965 apoprotein + Produced biomass + 0.0030965 Cobinamide + 0.0030965 5,6-Dimethylbenzimidazole + 40 proton + 39.9969 hydrogenphosphate + 0.4846 Diphosphate in the cytosol. biomass345, no gene assigned.

Genes: 6666666.58932.peg.645, 6666666.58932.peg.684, 6666666.58932.peg.683, 6666666.58932.peg.687, 6666666.58932.peg.686, 6666666.58932.peg.685, 6666666.58932.peg.723, 6666666.58932.peg.688, 6666666.58932.peg.1231, 6666666.58932.peg.1230, 6666666.58932.peg.622, 6666666.58932.peg.621, 6666666.58932.peg.857, 6666666.58932.peg.858, 6666666.58932.peg.1597, 6666666.58932.peg.193, 6666666.58932.peg.194, 6666666.58932.peg.192, 6666666.58932.peg.196, 6666666.58932.peg.187, 6666666.58932.peg.190, 6666666.58932.peg.184, 6666666.58932.peg.191, 6666666.58932.peg.195, 6666666.58932.peg.189, 6666666.58932.peg.185, 6666666.58932.peg.183, 6666666.58932.peg.186, 6666666.58932.peg.131